One subsystem of bin1 (pavan-kumar-s/community_modelling), a genome-scale metabolic model of an organism or community that the file does not name: 24 reactions and 2 genes.

reaction | equation | compartment | EC | gene rule | PMID
S-(2,2-dichloro-1-hydroxy)ethyl-glutathione 2,2-dichloroacetaldehyde-lyase (glutathione-forming) | S-(2,2-Dichloro-1-hydroxy)ethyl glutathione => GSH + 2,2-Dichloroacetaldehyde | cytosol | 2.5.1.18 | NODE_1_1343020_1343622 | -
glutathione gamma-glutamylaminopeptidase | H2O + GSH => L-Glutamate + Cys-Gly | cytosol | 3.4.19.13 | NODE_8_197304_198917 | -
(1R)-hydroxy-(2R)-glutathionyl-1,2-dihydronaphthalene glutathione-lyase (epoxide-forming) | GSH + (1R,2S)-Naphthalene epoxide <=> (1R)-Hydroxy-(2R)-glutathionyl-1,2-dihydronaphthalene | cytosol | 2.5.1.18 | NODE_1_1343020_1343622 | -
(1R)-glutathionyl-(2R)-hydroxy-1,2-dihydronaphthalene glutathione-lyase (epoxide-forming) | GSH + (1S,2R)-Naphthalene epoxide <=> (1R)-Glutathionyl-(2R)-hydroxy-1,2-dihydronaphthalene | cytosol | 2.5.1.18 | NODE_1_1343020_1343622 | -
(1S)-hydroxy-(2S)-glutathionyl-1,2-dihydronaphthalene glutathione-lyase (epoxide-forming) | GSH + (1S,2R)-Naphthalene epoxide <=> (1S)-Hydroxy-(2S)-glutathionyl-1,2-dihydronaphthalene | cytosol | 2.5.1.18 | NODE_1_1343020_1343622 | -
1-nitro-7-hydroxy-8-glutathionyl-7,8-dihydronaphthalene glutathione-lyase (epoxide-forming) | GSH + 1-Nitronaphthalene-7,8-oxide <=> 1-Nitro-7-hydroxy-8-glutathionyl-7,8-dihydronaphthalene | cytosol | 2.5.1.18 | NODE_1_1343020_1343622 | -
1-nitro-7-glutathionyl-8-hydroxy-7,8-dihydronaphthalene glutathione-lyase (epoxide-forming) | GSH + 1-Nitronaphthalene-7,8-oxide <=> 1-Nitro-7-glutathionyl-8-hydroxy-7,8-dihydronaphthalene | cytosol | 2.5.1.18 | NODE_1_1343020_1343622 | -
1-nitro-5-hydroxy-6-glutathionyl-5,6-dihydronaphthalene glutathione-lyase (epoxide-forming) | GSH + 1-Nitronaphthalene-5,6-oxide <=> 1-Nitro-5-hydroxy-6-glutathionyl-5,6-dihydronaphthalene | cytosol | 2.5.1.18 | NODE_1_1343020_1343622 | -
1-nitro-5-glutathionyl-6-hydroxy-5,6-dihydronaphthalene glutathione-lyase (epoxide-forming) | GSH + 1-Nitronaphthalene-5,6-oxide <=> 1-Nitro-5-glutathionyl-6-hydroxy-5,6-dihydronaphthalene | cytosol | 2.5.1.18 | NODE_1_1343020_1343622 | -
3,4-dihydro-3-hydroxy-4-S-glutathionyl bromobenzene glutathione-lyase (epoxide-forming) | GSH + Bromobenzene-3,4-oxide <=> 3,4-Dihydro-3-hydroxy-4-S-glutathionyl bromobenzene | cytosol | 2.5.1.18 | NODE_1_1343020_1343622 | -
2,3-dihydro-2-S-glutathionyl-3-hydroxy bromobenzene glutathione-lyase (epoxide-forming) | GSH + Bromobenzene-2,3-oxide <=> 2,3-Dihydro-2-S-glutathionyl-3-hydroxy bromobenzene | cytosol | 2.5.1.18 | NODE_1_1343020_1343622 | -
4,5-dihydro-4-hydroxy-5-S-glutathionyl-benzo[a]pyrene glutathione-lyase (epoxide-forming) | GSH + Benzo[a]pyrene-4,5-oxide <=> 4,5-Dihydro-4-hydroxy-5-S-glutathionyl-benzo[a]pyrene | cytosol | 2.5.1.18 | NODE_1_1343020_1343622 | -
7,8-dihydro-7-hydroxy-8-S-glutathionyl-benzo[a]pyrene hydrolase | GSH + Benzo[a]pyrene-7,8-diol <=> H2O + 7,8-Dihydro-7-hydroxy-8-S-glutathionyl-benzo[a]pyrene | cytosol | 2.5.1.18 | NODE_1_1343020_1343622 | -
7,8-dihydro-7-hydroxy-8-S-glutathionyl-benzo[a]pyrene hydrolase | GSH + Benzo[a]pyrene-cis-7,8-dihydrodiol <=> H2O + 7,8-Dihydro-7-hydroxy-8-S-glutathionyl-benzo[a]pyrene | cytosol | 2.5.1.18 | NODE_1_1343020_1343622 | -
1,1-dichloroethylene-epoxide:glutathione S-(chloroepoxyethyl)transferase [2-(S-glutathionyl)acetyl-chloride-forming] | GSH + 2,2-Dichlorooxirane <=> H+ + Cl- + 2-(S-Glutathionyl)acetyl chloride | cytosol | 2.5.1.18 | NODE_1_1343020_1343622 | -
chloroacetyl-chloride:glutathione S-chloroacetyltransferase | GSH + Chloroacetyl chloride <=> H+ + Cl- + S-(2-Chloroacetyl)glutathione | cytosol | 2.5.1.18 | NODE_1_1343020_1343622 | -
trichloroethene:glutathione S-(1,2-dichlorovinyl)transferase | GSH + TCE <=> H+ + Cl- + DCVG | cytosol | 2.5.1.18 | NODE_1_1343020_1343622 | -
2-(S-glutathionyl)acetyl-chloride:glutathione 2-(S-glutathionyl)acetyltransferase | GSH + 2-(S-Glutathionyl)acetyl chloride <=> H+ + Cl- + 2-(S-Glutathionyl)acetyl glutathione | cytosol | 2.5.1.18 | NODE_1_1343020_1343622 | -
1,2-dibromoethane:glutathione ethylenetransferase (episulfonium-forming) | GSH + 1,2-Dibromoethane <=> H+ + 2 HBr + Glutathione episulfonium ion | cytosol | 2.5.1.18 | NODE_1_1343020_1343622 | -
2-bromoacetaldehyde:glutathione S-(formylmethyl)transferase | GSH + 2-Bromoacetaldehyde <=> H+ + HBr + S-(Formylmethyl)glutathione | cytosol | 2.5.1.18 | NODE_1_1343020_1343622 | -
RX:glutathione R-transferase | GSH + RX <=> H+ + HX + R-S-Glutathione | cytosol | 2.5.1.18 | NODE_1_1343020_1343622 | -
R-nitrile:glutathione R-transferase | GSH + R-CN <=> H+ + HCN + R-S-Glutathione | cytosol | 2.5.1.18 | NODE_1_1343020_1343622 | -
4-glutathionyl cyclophosphamide hydrolase | GSH + Aldophosphamide => H2O + 4-Glutathionyl cyclophosphamide | cytosol | 2.5.1.18 | NODE_1_1343020_1343622 | -
glutathione-S-transferase | GSH + 2,3-Epoxyaflatoxin B1 <=> Aflatoxin B1exo-8,9-epoxide-GSH | cytosol | 2.5.1.18 | NODE_1_1343020_1343622 | -

Subsystem: indole glucosinolate activation (intact plant cell)